Glycerophospholipid metabolism in an organism or community that the file does not name
Subsystem of SRR9274739.asm1 (Gibbons-Lab/2021_microbiome_course_data), a genome-scale metabolic model of an organism or community that the file does not name. It holds 102 reactions and 13 genes.
The model file names no subsystems; reactions are grouped by the subsystem or pathway that their identifiers have in BiGG, VMH, KEGG or MetaCyc, so a group may be only a fragment of its pathway.

1. 2-acyl-glycerophospho-ethanolamine acyltransferase (n-C14:0)
   2-Acyl-sn-glycero-3-phosphoethanolamine (n-C14:0) + ATP + Tetradecanoate (n-C14:0) → AMP + Phosphatidylethanolamine (ditetradecanoyl, n-C14:0) + Diphosphate  (cytosol)
   Genes: k141_163_3 or k141_5_30 or k141_78_38

2. 2-acyl-glycerophospho-ethanolamine acyltransferase (n-C16:0), EC 2.3.1.40
   2-Acyl-sn-glycero-3-phosphoethanolamine (n-C16:0) + ATP + Hexadecanoate (n-C16:0) → AMP + Phosphatidylethanolamine (dihexadecanoyl, n-C16:0) + Diphosphate  (cytosol)
   Genes: k141_163_3 or k141_5_30 or k141_78_38

3. 2-acyl-glycerophospho-ethanolamine acyltransferase (n-C18:0), EC 2.3.1.40
   2-Acyl-sn-glycero-3-phosphoethanolamine (n-C18:0) + ATP + Octadecanoate (n-C18:0) → AMP + Phosphatidylethanolamine (dioctadecanoyl, n-C18:0) + Diphosphate  (cytosol)
   Genes: k141_163_3 or k141_5_30 or k141_78_38

4. 2-acyl-glycerophospho-ethanolamine acyltransferase (n-C18:1)
   2-Acyl-sn-glycero-3-phosphoethanolamine (n-C18:1) + ATP + Octadecenoate (n-C18:1) → AMP + Phosphatidylethanolamine (dioctadec-11-enoyl, n-C18:1) + Diphosphate  (cytosol)
   Genes: k141_163_3 or k141_5_30 or k141_78_38

5. 2-acyl-glycerophospho-glycerol acyltransferase (n-C14:0)
   2-Acyl-sn-glycero-3-phosphoglycerol (n-C14:0) + ATP + Tetradecanoate (n-C14:0) → AMP + Phosphatidylglycerol (ditetradecanoyl, n-C14:0) + Diphosphate  (cytosol)
   Genes: k141_163_3 or k141_5_30 or k141_78_38

6. 2-acyl-glycerophospho-glycerol acyltransferase (n-C16:0)
   2-Acyl-sn-glycero-3-phosphoglycerol (n-C16:0) + ATP + Hexadecanoate (n-C16:0) → AMP + Phosphatidylglycerol (dihexadecanoyl, n-C16:0) + Diphosphate  (cytosol)
   Genes: k141_163_3 or k141_5_30 or k141_78_38

7. Cardiolipin synthase (n-C16:0)
   2 Phosphatidylglycerol (dihexadecanoyl, n-C16:0) ⇌ Cardiolipin (tetrahexadecanoyl, n-C16:0) + Glycerol  (cytosol)
   Genes: k141_128_25

8. 2-acyl-glycerophospho-glycerol acyltransferase (n-C18:0)
   2-Acyl-sn-glycero-3-phosphoglycerol (n-C18:0) + ATP + Octadecanoate (n-C18:0) → AMP + Phosphatidylglycerol (dioctadecanoyl, n-C18:0) + Diphosphate  (cytosol)
   Genes: k141_163_3 or k141_5_30 or k141_78_38

9. 2-acyl-glycerophospho-glycerol acyltransferase (n-C18:1)
   2-Acyl-sn-glycero-3-phosphoglycerol (n-C18:1) + ATP + Octadecenoate (n-C18:1) → AMP + Phosphatidylglycerol (dioctadec-11-enoyl, n-C18:1) + Diphosphate  (cytosol)
   Genes: k141_163_3 or k141_5_30 or k141_78_38

10. Acyl-(acyl carrier protein):phosphate acyltransferase (C12:0)
   Dodecanoyl-ACP (n-C12:0ACP) + H+ + Phosphate → Acyl carrier protein + Dodecanoly-phosphate (n-C12:0)  (cytosol)
   Genes: k141_163_24

11. Acylphosphatase (C12:0)
   Dodecanoly-phosphate (n-C12:0) + H2O → Dodecanoate (n-C12:0) + 2 H+ + Phosphate  (cytosol)

12. 2-acyl-glycerophospho-ethanolamine acyltransferase (n-C12:0)
   2-Acyl-sn-glycero-3-phosphoethanolamine (n-C12:0) + ATP + Dodecanoate (n-C12:0) → AMP + Phosphatidylethanolamine (didodecanoyl, n-C12:0) + Diphosphate  (cytosol)
   Genes: k141_163_3 or k141_5_30 or k141_78_38

13. 2-acyl-glycerophospho-glycerol acyltransferase (n-C12:0)
   2-Acyl-sn-glycero-3-phosphoglycerol (n-C12:0) + ATP + Dodecanoate (n-C12:0) → AMP + Phosphatidylglycerol (didodecanoyl, n-C12:0) + Diphosphate  (cytosol)
   Genes: k141_163_3 or k141_5_30 or k141_78_38

14. Acyl-(acyl carrier protein):phosphate acyltransferase (C14:1)
   H+ + Phosphate + Cis-tetradec-7-enoyl-[acyl-carrier protein] (n-C14:1) → Acyl carrier protein + Tetradecanoyl-phosphate (n-C14:1)  (cytosol)
   Genes: k141_163_24

15. Acylphosphatase (C14:1)
   H2O + Tetradecanoyl-phosphate (n-C14:1) → 2 H+ + Phosphate + Tetradecenoate (n-C14:1)  (cytosol)

16. 2-acyl-glycerophospho-ethanolamine acyltransferase (n-C14:1)
   2-Acyl-sn-glycero-3-phosphoethanolamine (n-C14:1) + ATP + Tetradecenoate (n-C14:1) → AMP + Phosphatidylethanolamine (ditetradec-7-enoyl, n-C14:1) + Diphosphate  (cytosol)
   Genes: k141_163_3 or k141_5_30 or k141_78_38

17. 2-acyl-glycerophospho-glycerol acyltransferase (n-C14:1)
   2-Acyl-sn-glycero-3-phosphoglycerol (n-C14:1) + ATP + Tetradecenoate (n-C14:1) → AMP + Phosphatidylglycerol (ditetradec-7-enoyl, n-C14:1) + Diphosphate  (cytosol)
   Genes: k141_163_3 or k141_5_30 or k141_78_38

18. Acyl-(acyl carrier protein):phosphate acyltransferase (C16:1)
   H+ + Cis-hexadec-9-enoyl-[acyl-carrier protein] (n-C16:1) + Phosphate → Acyl carrier protein + Hexadecanoyl-phosphate (n-C16:1)  (cytosol)
   Genes: k141_163_24

19. Acylphosphatase (C16:1)
   H2O + Hexadecanoyl-phosphate (n-C16:1) → 2 H+ + Hexadecenoate (n-C16:1) + Phosphate  (cytosol)

20. 2-acyl-glycerophospho-ethanolamine acyltransferase (n-C16:1)
   2-Acyl-sn-glycero-3-phosphoethanolamine (n-C16:1) + ATP + Hexadecenoate (n-C16:1) → AMP + Phosphatidylethanolamine (dihexadec-9enoyl, n-C16:1) + Diphosphate  (cytosol)
   Genes: k141_163_3 or k141_5_30 or k141_78_38

21. 2-acyl-glycerophospho-glycerol acyltransferase (n-C16:1)
   2-Acyl-sn-glycero-3-phosphoglycerol (n-C16:1) + ATP + Hexadecenoate (n-C16:1) → AMP + Phosphatidylglycerol (dihexadec-9-enoyl, n-C16:1) + Diphosphate  (cytosol)
   Genes: k141_163_3 or k141_5_30 or k141_78_38

22. Diacylglycerol kinase (n-C12:0)
   1,2-Diacyl-sn-glycerol (didodecanoyl, n-C12:0) + ATP → ADP + H+ + 1,2-didodecanoyl-sn-glycerol 3-phosphate  (cytosol)
   Genes: k141_16_54 or k141_49_132

23. CDP-diacylglycerol synthetase (n-C12:0), EC 2.7.7.41
   CTP + H+ + 1,2-didodecanoyl-sn-glycerol 3-phosphate → CDP-1,2-didodecanoylglycerol + Diphosphate  (cytosol)
   Genes: k141_128_9

24. Phosphatidylglycerol synthase (n-C12:0), EC 2.7.8.5
   CDP-1,2-didodecanoylglycerol + Glycerol 3-phosphate → CMP + H+ + Phosphatidylglycerophosphate (didodecanoyl, n-C12:0)  (cytosol)

25. Phosphatidylserine syntase (n-C12:0), EC 2.7.8.8
   CDP-1,2-didodecanoylglycerol + L-Serine → CMP + H+ + Phosphatidylserine (didodecanoyl, n-C12:0)  (cytosol)
   Genes: k141_128_44

26. Phosphatidylserine decarboxylase (n-C12:0), EC 4.1.1.65
   H+ + Phosphatidylserine (didodecanoyl, n-C12:0) → CO2 + Phosphatidylethanolamine (didodecanoyl, n-C12:0)  (cytosol)
   Genes: k141_128_43

27. Diacylglycerol kinase (n-C14:0)
   1,2-Diacyl-sn-glycerol (ditetradecanoyl, n-C14:0) + ATP → ADP + H+ + 1,2-ditetradecanoyl-sn-glycerol 3-phosphate  (cytosol)
   Genes: k141_16_54 or k141_49_132

28. CDP-diacylglycerol synthetase (n-C14:0), EC 2.7.7.41
   CTP + H+ + 1,2-ditetradecanoyl-sn-glycerol 3-phosphate → CDP-1,2-ditetradecanoylglycerol + Diphosphate  (cytosol)
   Genes: k141_128_9

29. Phosphatidylglycerol synthase (n-C14:0)
   CDP-1,2-ditetradecanoylglycerol + Glycerol 3-phosphate → CMP + H+ + Phosphatidylglycerophosphate (ditetradecanoyl, n-C14:0)  (cytosol)

30. Diacylglycerol kinase (n-C14:1)
   1,2-Diacyl-sn-glycerol (ditetradec-7-enoyl, n-C14:1) + ATP → ADP + H+ + 1,2-ditetradec-7-enoyl-sn-glycerol 3-phosphate  (cytosol)
   Genes: k141_16_54

31. CDP-diacylglycerol synthetase (n-C14:1), EC 2.7.7.41
   CTP + H+ + 1,2-ditetradec-7-enoyl-sn-glycerol 3-phosphate → CDP-1,2-ditetradec-7-enoylglycerol + Diphosphate  (cytosol)
   Genes: k141_128_9

32. Phosphatidylglycerol synthase (n-C14:1)
   CDP-1,2-ditetradec-7-enoylglycerol + Glycerol 3-phosphate → CMP + H+ + Phosphatidylglycerophosphate (ditetradec-7-enoyl, n-C14:1)  (cytosol)

33. Diacylglycerol kinase (n-C16:0), EC 2.7.1.107
   1,2-Diacyl-sn-glycerol (dihexadecanoyl, n-C16:0) + ATP → ADP + H+ + 1,2-dihexadecanoyl-sn-glycerol 3-phosphate  (cytosol)
   Genes: k141_16_54 or k141_49_132

34. CDP-diacylglycerol synthetase (n-C16:0), EC 2.7.7.41
   CTP + H+ + 1,2-dihexadecanoyl-sn-glycerol 3-phosphate → CDP-1,2-dihexadecanoylglycerol + Diphosphate  (cytosol)
   Genes: k141_128_9

35. Phosphatidylglycerol synthase (n-C16:0), EC 2.7.8.5
   CDP-1,2-dihexadecanoylglycerol + Glycerol 3-phosphate → CMP + H+ + Phosphatidylglycerophosphate (dihexadecanoyl, n-C16:0)  (cytosol)

36. Diacylglycerol kinase (n-C16:1)
   1,2-Diacyl-sn-glycerol (dihexadec-9-enoyl, n-C16:1) + ATP → ADP + H+ + 1,2-dihexadec-9-enoyl-sn-glycerol 3-phosphate  (cytosol)
   Genes: k141_16_54 or k141_49_132

37. CDP-diacylglycerol synthetase (n-C16:1), EC 2.7.7.41
   CTP + H+ + 1,2-dihexadec-9-enoyl-sn-glycerol 3-phosphate → CDP-1,2-dihexadec-9-enoylglycerol + Diphosphate  (cytosol)
   Genes: k141_128_9

38. Phosphatidylglycerol synthase (n-C16:1), EC 2.7.8.5
   CDP-1,2-dihexadec-9-enoylglycerol + Glycerol 3-phosphate → CMP + H+ + Phosphatidylglycerophosphate (dihexadec-9-enoyl, n-C16:1)  (cytosol)

39. Phosphatidylserine syntase (n-C16:1), EC 2.7.8.8
   CDP-1,2-dihexadec-9-enoylglycerol + L-Serine → CMP + H+ + Phosphatidylserine (dihexadec-9-enoyl, n-C16:1)  (cytosol)
   Genes: k141_128_44

40. Phosphatidylserine decarboxylase (n-C16:1), EC 4.1.1.65
   H+ + Phosphatidylserine (dihexadec-9-enoyl, n-C16:1) → CO2 + Phosphatidylethanolamine (dihexadec-9enoyl, n-C16:1)  (cytosol)
   Genes: k141_128_43

41. Diacylglycerol kinase (n-C18:0)
   1,2-Diacyl-sn-glycerol (dioctadecanoyl, n-C18:0) + ATP → ADP + H+ + 1,2-dioctadecanoyl-sn-glycerol 3-phosphate  (cytosol)
   Genes: k141_16_54 or k141_49_132

42. CDP-diacylglycerol synthetase (n-C18:0), EC 2.7.7.41
   CTP + H+ + 1,2-dioctadecanoyl-sn-glycerol 3-phosphate → CDP-1,2-dioctadecanoylglycerol + Diphosphate  (cytosol)
   Genes: k141_128_9

43. Phosphatidylglycerol synthase (n-C18:0), EC 2.7.8.5
   CDP-1,2-dioctadecanoylglycerol + Glycerol 3-phosphate → CMP + H+ + Phosphatidylglycerophosphate (dioctadecanoyl, n-C18:0)  (cytosol)

44. Diacylglycerol kinase (n-C18:1)
   1,2-Diacyl-sn-glycerol (dioctadec-11-enoyl, n-C18:1) + ATP → ADP + H+ + 1,2-dioctadec-11-enoyl-sn-glycerol 3-phosphate  (cytosol)
   Genes: k141_16_54 or k141_49_132

45. CDP-diacylglycerol synthetase (n-C18:1), EC 2.7.7.41
   CTP + H+ + 1,2-dioctadec-11-enoyl-sn-glycerol 3-phosphate → CDP-1,2-dioctadec-11-enoylglycerol + Diphosphate  (cytosol)
   Genes: k141_128_9

46. Phosphatidylglycerol synthase (n-C18:1), EC 2.7.8.5
   CDP-1,2-dioctadec-11-enoylglycerol + Glycerol 3-phosphate → CMP + H+ + Phosphatidylglycerophosphate (dioctadec-11-enoyl, n-C18:1)  (cytosol)

47. Glycerol 3 phosphate dehydrogenase  NAD, EC 1.1.1.8, 1.1.1.94
   Dihydroxyacetone phosphate + H+ + NADH ⇌ Glycerol 3-phosphate + NAD+  (cytosol)
   Genes: k141_77_24

48. Glycerol-3-phosphate acyltransferase (C12:0), EC 2.3.1.15
   Dodecanoyl-ACP (n-C12:0ACP) + Glycerol 3-phosphate → 1-dodecanoyl-sn-glycerol 3-phosphate + Acyl carrier protein  (cytosol)
   Genes: k141_163_24

49. 1-tetradecanoyl-sn-glycerol 3-phosphate O-acyltransferase (n-C12:0), EC 2.3.1.51
   1-dodecanoyl-sn-glycerol 3-phosphate + Dodecanoyl-ACP (n-C12:0ACP) → Acyl carrier protein + 1,2-didodecanoyl-sn-glycerol 3-phosphate  (cytosol)
   Genes: k141_120_117

50. Glycerol-3-phosphate acyltransferase (C14:1), EC 2.3.1.15
   Glycerol 3-phosphate + Cis-tetradec-7-enoyl-[acyl-carrier protein] (n-C14:1) → 1-tetradec-7-enoyl-sn-glycerol 3-phosphate + Acyl carrier protein  (cytosol)
   Genes: k141_163_24

51. 1-tetradec-7-enoyl-sn-glycerol 3-phosphate O-acyltransferase (n-C14:1), EC 2.3.1.51
   1-tetradec-7-enoyl-sn-glycerol 3-phosphate + Cis-tetradec-7-enoyl-[acyl-carrier protein] (n-C14:1) → Acyl carrier protein + 1,2-ditetradec-7-enoyl-sn-glycerol 3-phosphate  (cytosol)
   Genes: k141_120_117

52. Glycerol-3-phosphate acyltransferase (C16:1), EC 2.3.1.15
   Glycerol 3-phosphate + Cis-hexadec-9-enoyl-[acyl-carrier protein] (n-C16:1) → 1-hexadec-9-enoyl-sn-glycerol 3-phosphate + Acyl carrier protein  (cytosol)
   Genes: k141_163_24

53. 1-hexadec-7-enoyl-sn-glycerol 3-phosphate O-acyltransferase (n-C16:1), EC 2.3.1.51
   1-hexadec-9-enoyl-sn-glycerol 3-phosphate + Cis-hexadec-9-enoyl-[acyl-carrier protein] (n-C16:1) → Acyl carrier protein + 1,2-dihexadec-9-enoyl-sn-glycerol 3-phosphate  (cytosol)
   Genes: k141_120_117

54. Lysophospholipase L2 (2-acylglycerophosphotidate, n-C14:1), EC 3.1.1.5
   2-tetradec-7-enoyl-sn-glycerol 3-phosphate + H2O → Glycerol 3-phosphate + 2 H+ + Tetradecenoate (n-C14:1)  (cytosol)

55. Lysophospholipase L2 (2-acylglycerophosphoethanolamine, n-C16:1)
   2-Acyl-sn-glycero-3-phosphoethanolamine (n-C16:1) + H2O → Sn-Glycero-3-phosphoethanolamine + H+ + Hexadecenoate (n-C16:1)  (cytosol)

56. Glycerophosphodiester phosphodiesterase (Glycerophosphoethanolamine), EC 3.1.4.2, 3.1.4.46
   Sn-Glycero-3-phosphoethanolamine + H2O → Ethanolamine + Glycerol 3-phosphate + H+  (cytosol)

57. Phosphatidylglycerol phosphate phosphatase (periplasm, n-C14:0), EC 3.1.3.27
   H2O + Phosphatidylglycerophosphate (didodecanoyl, n-C12:0) → Phosphatidylglycerol (didodecanoyl, n-C12:0) + Phosphate  (periplasm)

58. Cardiolipin synthase (periplasmic, n-C12:0)
   2 Phosphatidylglycerol (didodecanoyl, n-C12:0) ⇌ Cardiolipin (tetradodecanoyl, n-C12:0) + Glycerol  (periplasm)
   Genes: k141_128_25 or k141_151_1

59. Cardiolipin hydrolase (periplasm, n-C12:0)
   Cardiolipin (tetradodecanoyl, n-C12:0) + H2O → H+ + 1,2-didodecanoyl-sn-glycerol 3-phosphate + Phosphatidylglycerol (didodecanoyl, n-C12:0)  (periplasm)

60. Phosphatidate phosphatase (periplasmic, n-C12:0)
   H2O + 1,2-didodecanoyl-sn-glycerol 3-phosphate → 1,2-Diacyl-sn-glycerol (didodecanoyl, n-C12:0) + Phosphate  (periplasm)

61. Phospholipase A1 (phosphatidylglycerol, n-C12:0) (periplasm)
   H2O + Phosphatidylglycerol (didodecanoyl, n-C12:0) → 2-Acyl-sn-glycero-3-phosphoglycerol (n-C12:0) + Dodecanoate (n-C12:0) + H+  (periplasm)

62. Cardiolipin synthase (periplasmic, n-C14:0)
   2 Phosphatidylglycerol (ditetradecanoyl, n-C14:0) ⇌ Cardiolipin (tetratetradecanoyl, n-C14:0) + Glycerol  (periplasm)
   Genes: k141_128_25 or k141_151_1

63. Cardiolipin hydrolase (periplasm, n-C14:0)
   Cardiolipin (tetratetradecanoyl, n-C14:0) + H2O → H+ + 1,2-ditetradecanoyl-sn-glycerol 3-phosphate + Phosphatidylglycerol (ditetradecanoyl, n-C14:0)  (periplasm)

64. Phosphatidate phosphatase (periplasmic, n-C14:0)
   H2O + 1,2-ditetradecanoyl-sn-glycerol 3-phosphate → 1,2-Diacyl-sn-glycerol (ditetradecanoyl, n-C14:0) + Phosphate  (periplasm)

65. Phospholipase A1 (phosphatidylglycerol, n-C14:0) (periplasm)
   H2O + Phosphatidylglycerol (ditetradecanoyl, n-C14:0) → 2-Acyl-sn-glycero-3-phosphoglycerol (n-C14:0) + H+ + Tetradecanoate (n-C14:0)  (periplasm)

66. Cardiolipin synthase (periplasmic, n-C14:1)
   2 Phosphatidylglycerol (ditetradec-7-enoyl, n-C14:1) ⇌ Cardiolipin (tetratetradec-7-enoyl, n-C14:1) + Glycerol  (periplasm)
   Genes: k141_128_25 or k141_151_1

67. Cardiolipin hydrolase (periplasm, n-C14:1)
   Cardiolipin (tetratetradec-7-enoyl, n-C14:1) + H2O → H+ + 1,2-ditetradec-7-enoyl-sn-glycerol 3-phosphate + Phosphatidylglycerol (ditetradec-7-enoyl, n-C14:1)  (periplasm)

68. Phosphatidate phosphatase (periplasmic, n-C14:1)
   H2O + 1,2-ditetradec-7-enoyl-sn-glycerol 3-phosphate → 1,2-Diacyl-sn-glycerol (ditetradec-7-enoyl, n-C14:1) + Phosphate  (periplasm)

69. Phospholipase A1 (phosphatidate, n-C14:1) (periplasm), EC 3.1.1.32
   H2O + 1,2-ditetradec-7-enoyl-sn-glycerol 3-phosphate → 2-tetradec-7-enoyl-sn-glycerol 3-phosphate + Tetradecenoate (n-C14:1)  (periplasm)

70. Phospholipase A1 (phosphatidylglycerol, n-C14:1) (periplasm)
   H2O + Phosphatidylglycerol (ditetradec-7-enoyl, n-C14:1) → 2-Acyl-sn-glycero-3-phosphoglycerol (n-C14:1) + H+ + Tetradecenoate (n-C14:1)  (periplasm)

71. Cardiolipin synthase (periplasmic, n-C16:0)
   2 Phosphatidylglycerol (dihexadecanoyl, n-C16:0) ⇌ Cardiolipin (tetrahexadecanoyl, n-C16:0) + Glycerol  (periplasm)
   Genes: k141_128_25 or k141_151_1

72. Cardiolipin hydrolase (periplasm, n-C16:0)
   Cardiolipin (tetrahexadecanoyl, n-C16:0) + H2O → H+ + 1,2-dihexadecanoyl-sn-glycerol 3-phosphate + Phosphatidylglycerol (dihexadecanoyl, n-C16:0)  (periplasm)

73. Phosphatidate phosphatase (periplasmic, n-C16:0), EC 3.1.3.4
   H2O + 1,2-dihexadecanoyl-sn-glycerol 3-phosphate → 1,2-Diacyl-sn-glycerol (dihexadecanoyl, n-C16:0) + Phosphate  (periplasm)

74. Phospholipase A1 (phosphatidylglycerol, n-C16:0) (periplasm)
   H2O + Phosphatidylglycerol (dihexadecanoyl, n-C16:0) → 2-Acyl-sn-glycero-3-phosphoglycerol (n-C16:0) + H+ + Hexadecanoate (n-C16:0)  (periplasm)

75. Cardiolipin synthase (periplasmic, n-C16:1)
   2 Phosphatidylglycerol (dihexadec-9-enoyl, n-C16:1) ⇌ Cardiolipin (tetrahexadec-9-enoyl, n-C16:1) + Glycerol  (periplasm)
   Genes: k141_128_25 or k141_151_1

76. Cardiolipin hydrolase (periplasm, n-C16:1)
   Cardiolipin (tetrahexadec-9-enoyl, n-C16:1) + H2O → H+ + 1,2-dihexadec-9-enoyl-sn-glycerol 3-phosphate + Phosphatidylglycerol (dihexadec-9-enoyl, n-C16:1)  (periplasm)

77. Phosphatidate phosphatase (periplasmic, n-C16:1)
   H2O + 1,2-dihexadec-9-enoyl-sn-glycerol 3-phosphate → 1,2-Diacyl-sn-glycerol (dihexadec-9-enoyl, n-C16:1) + Phosphate  (periplasm)

78. Phospholipase A1 (phosphatidylglycerol, n-C16:1) (periplasm)
   H2O + Phosphatidylglycerol (dihexadec-9-enoyl, n-C16:1) → 2-Acyl-sn-glycero-3-phosphoglycerol (n-C16:1) + H+ + Hexadecenoate (n-C16:1)  (periplasm)

79. Cardiolipin synthase (periplasmic, n-C18:0)
   2 Phosphatidylglycerol (dioctadecanoyl, n-C18:0) ⇌ Cardiolipin (tetraoctadecanoyl, n-C18:0) + Glycerol  (periplasm)
   Genes: k141_128_25 or k141_151_1

80. Cardiolipin hydrolase (periplasm, n-C18:0)
   Cardiolipin (tetraoctadecanoyl, n-C18:0) + H2O → H+ + 1,2-dioctadecanoyl-sn-glycerol 3-phosphate + Phosphatidylglycerol (dioctadecanoyl, n-C18:0)  (periplasm)

81. Phosphatidate phosphatase (periplasmic, n-C18:0)
   H2O + 1,2-dioctadecanoyl-sn-glycerol 3-phosphate → 1,2-Diacyl-sn-glycerol (dioctadecanoyl, n-C18:0) + Phosphate  (periplasm)

82. Phospholipase A1 (phosphatidylglycerol, n-C18:0) (periplasm)
   H2O + Phosphatidylglycerol (dioctadecanoyl, n-C18:0) → 2-Acyl-sn-glycero-3-phosphoglycerol (n-C18:0) + H+ + Octadecanoate (n-C18:0)  (periplasm)

83. Cardiolipin synthase (periplasmic, n-C18:1)
   2 Phosphatidylglycerol (dioctadec-11-enoyl, n-C18:1) ⇌ Cardiolipin (tetraoctadec-11-enoyl, n-C18:1) + Glycerol  (periplasm)
   Genes: k141_128_25 or k141_151_1

84. Cardiolipin hydrolase (periplasm, n-C18:1)
   Cardiolipin (tetraoctadec-11-enoyl, n-C18:1) + H2O → H+ + 1,2-dioctadec-11-enoyl-sn-glycerol 3-phosphate + Phosphatidylglycerol (dioctadec-11-enoyl, n-C18:1)  (periplasm)

85. Phosphatidate phosphatase (periplasmic, n-C18:1)
   H2O + 1,2-dioctadec-11-enoyl-sn-glycerol 3-phosphate → 1,2-Diacyl-sn-glycerol (dioctadec-11-enoyl, n-C18:1) + Phosphate  (periplasm)

86. Phospholipase A1 (phosphatidylglycerol, n-C18:1) (periplasm)
   H2O + Phosphatidylglycerol (dioctadec-11-enoyl, n-C18:1) → 2-Acyl-sn-glycero-3-phosphoglycerol (n-C18:1) + H+ + Octadecenoate (n-C18:1)  (periplasm)

87. Phosphatidylglycerol phosphate phosphatase (periplasm, n-C14:0)
   H2O + Phosphatidylglycerophosphate (ditetradecanoyl, n-C14:0) → Phosphatidylglycerol (ditetradecanoyl, n-C14:0) + Phosphate  (periplasm)

88. Phosphatidylglycerol phosphate phosphatase (periplasm, n-C14:1)
   H2O + Phosphatidylglycerophosphate (ditetradec-7-enoyl, n-C14:1) → Phosphatidylglycerol (ditetradec-7-enoyl, n-C14:1) + Phosphate  (periplasm)

89. Phosphatidylglycerol phosphate phosphatase (periplasm, n-C16:0), EC 3.1.3.27
   H2O + Phosphatidylglycerophosphate (dihexadecanoyl, n-C16:0) → Phosphatidylglycerol (dihexadecanoyl, n-C16:0) + Phosphate  (periplasm)

90. Phosphatidylglycerol phosphate phosphatase (periplasm, n-C16:1), EC 3.1.3.27
   H2O + Phosphatidylglycerophosphate (dihexadec-9-enoyl, n-C16:1) → Phosphatidylglycerol (dihexadec-9-enoyl, n-C16:1) + Phosphate  (periplasm)

91. Phosphatidylglycerol phosphate phosphatase (periplasm, n-C18:0), EC 3.1.3.27
   H2O + Phosphatidylglycerophosphate (dioctadecanoyl, n-C18:0) → Phosphatidylglycerol (dioctadecanoyl, n-C18:0) + Phosphate  (periplasm)

92. Phosphatidylglycerol phosphate phosphatase (periplasm, n-C18:1), EC 3.1.3.27
   H2O + Phosphatidylglycerophosphate (dioctadec-11-enoyl, n-C18:1) → Phosphatidylglycerol (dioctadec-11-enoyl, n-C18:1) + Phosphate  (periplasm)

93. Phospholipase A1 (phosphatidylethanolamine, n-C12:0) (periplasm)
   H2O + Phosphatidylethanolamine (didodecanoyl, n-C12:0) → 2-Acyl-sn-glycero-3-phosphoethanolamine (n-C12:0) + Dodecanoate (n-C12:0) + H+  (periplasm)

94. Phospholipase A1 (phosphatidylethanolamine, n-C14:0) (periplasm)
   H2O + Phosphatidylethanolamine (ditetradecanoyl, n-C14:0) → 2-Acyl-sn-glycero-3-phosphoethanolamine (n-C14:0) + H+ + Tetradecanoate (n-C14:0)  (periplasm)

95. Phospholipase A1 (phosphatidylethanolamine, n-C14:1) (periplasm)
   H2O + Phosphatidylethanolamine (ditetradec-7-enoyl, n-C14:1) → 2-Acyl-sn-glycero-3-phosphoethanolamine (n-C14:1) + H+ + Tetradecenoate (n-C14:1)  (periplasm)

96. Phospholipase A1 (phosphatidylethanolamine, n-C16:0) (periplasm), EC 3.1.1.32
   H2O + Phosphatidylethanolamine (dihexadecanoyl, n-C16:0) → 2-Acyl-sn-glycero-3-phosphoethanolamine (n-C16:0) + H+ + Hexadecanoate (n-C16:0)  (periplasm)

97. Phospholipase A1 (phosphatidylethanolamine, n-C16:1) (periplasm)
   H2O + Phosphatidylethanolamine (dihexadec-9enoyl, n-C16:1) → 2-Acyl-sn-glycero-3-phosphoethanolamine (n-C16:1) + H+ + Hexadecenoate (n-C16:1)  (periplasm)

98. Phospholipase A1 (phosphatidylethanolamine, n-C18:0) (periplasm), EC 3.1.1.32
   H2O + Phosphatidylethanolamine (dioctadecanoyl, n-C18:0) → 2-Acyl-sn-glycero-3-phosphoethanolamine (n-C18:0) + H+ + Octadecanoate (n-C18:0)  (periplasm)

99. Phospholipase A1 (phosphatidylethanolamine, n-C18:1) (periplasm)
   H2O + Phosphatidylethanolamine (dioctadec-11-enoyl, n-C18:1) → 2-Acyl-sn-glycero-3-phosphoethanolamine (n-C18:1) + H+ + Octadecenoate (n-C18:1)  (periplasm)

100. Phospholipase A2 (phosphatidylethanolamine, n-C12:0) (periplasm)
   H2O + Phosphatidylethanolamine (didodecanoyl, n-C12:0) → 1-Acyl-sn-glycero-3-phosphoethanolamine (n-C12:0) + Dodecanoate (n-C12:0) + H+  (periplasm)

101. Lysophospholipase L1 (2-acylglycerophosphoethanolamine, n-C12:0) (periplasm)
   1-Acyl-sn-glycero-3-phosphoethanolamine (n-C12:0) + H2O → Dodecanoate (n-C12:0) + Sn-Glycero-3-phosphoethanolamine + H+  (periplasm)

102. Glycerophosphodiester phosphodiesterase (Glycerophosphoethanolamine), EC 3.1.4.2, 3.1.4.46
   Sn-Glycero-3-phosphoethanolamine + H2O → Ethanolamine + Glycerol 3-phosphate + H+  (periplasm)

Genes: k141_163_3, k141_5_30, k141_78_38, k141_163_24, k141_120_117, k141_128_25, k141_151_1, k141_16_54, k141_49_132, k141_128_9, k141_77_24, k141_128_43, k141_128_44